Tyrosine metabolism in Gardnerella vaginalis
Subsystem of 2702.518 (emmamglass/bacterialvaginosis_interactions), a genome-scale metabolic model of Gardnerella vaginalis. It holds 5 reactions and 5 genes.
The model file names no subsystems; reactions are grouped by the subsystem or pathway that their identifiers have in BiGG, VMH, KEGG or MetaCyc, so a group may be only a fragment of its pathway.
The model names genes by KEGG entries, such as nop:Nos7524_1812. These are probably homologs, not this organism's own genes.

- p-hydroxyphenylpyruvate => 4-Hydroxy-enol-phenylpyruvate in the cytosol. 3-(4-Hydroxyphenyl)pyruvate keto-enol-isomerase (EC 5.3.2.1), encoded by nop:Nos7524_1812.
- 3,4-Dihydroxymandelaldehyde + NADH + H+ <=> 3,4-Dihydroxyphenylethyleneglycol + NAD in the cytosol. 3,4-Dihydroxyphenylglycolaldehyde Reductase (EC 1.1.1.1), encoded by gvg:HMPREF0421_20841 or gvg:HMPREF0421_21285.
- 5-Carboxy-2-oxohept-3-enedioate + H+ => 2-Hydroxyhepta-2,4-dienedioate + CO2 in the cytosol. 5-Oxopent-3-ene-1,2,5-tricarboxylate carboxy-lyase (EC 4.1.1.68), encoded by aad:TC41_0457.
- 2-Oxohept-3-enedioate <=> 2-Hydroxyhepta-2,4-dienedioate in the cytosol. rxn02885 (EC 5.3.2.M1, 5.3.3.-), encoded by aad:TC41_0457.
- L-Dopa + O2 => 4-(L-Alanin-3-yl)-2-hydroxy-cis,cis-muconate 6-semialdehyde + H+ in the cytosol. 3,4-Dihydroxy-L-Phenylalanine:Oxygen 4,5-Oxidoreductase (Recyclizing) (EC 1.13.11.-, 1.13.11.29), encoded by mtv:RVBD_0781.